One subsystem of synechococcus_standard_minmedia (Robaina/cgem_galapagos), a genome-scale metabolic model of Synechococcus elongatus PCC 7942 = FACHB-805: 23 reactions and 1 gene.
The model file names no subsystems; reactions are grouped by the subsystem or pathway that their identifiers have in BiGG, VMH, KEGG or MetaCyc, so a group may be only a fragment of its pathway.

reaction | equation | compartment | EC | gene rule | PMID
Adenosylmethionine decarboxylase | S-Adenosyl-L-methionine + H+ => S-Adenosylmethioninamine + CO2 | cytosol | 4.1.1.50 | None or None | -
Spermidine synthase | S-Adenosylmethioninamine + Putrescine => 5'-Methylthioadenosine + H+ + Spermidine | cytosol | 2.5.1.16 | None | -
5  methylthioadenosine phosphorylase | 5'-Methylthioadenosine + Orthophosphate => S-Methyl-5-thio-D-ribose 1-phosphate + Adenine | cytosol | 2.4.2.28 | None | -
5-methylthioribose-1-phosphate isomerase | S-Methyl-5-thio-D-ribose 1-phosphate <=> S-Methyl-5-thio-D-ribulose 1-phosphate | cytosol | 5.3.1.23 | None | -
5-Methylthio-5-deoxy-D-ribulose 1-phosphate dehydratase | S-Methyl-5-thio-D-ribulose 1-phosphate => 2,3-diketo-5-methylthio-1-phosphopentane + H2O | cytosol | 4.2.1.109 | None | -
Carbamoyl-phosphate synthase (glutamine-hydrolysing) | 2 ATP + L-Glutamine + H2O + HCO3- => 2 ADP + Carbamoyl phosphate + L-Glutamate + 2 H+ + Orthophosphate | cytosol | 6.3.5.5 | None and None | -
Ornithine carbamoyltransferase | Carbamoyl phosphate + L-Ornithine <=> L-Citrulline + H+ + Orthophosphate | cytosol | 2.1.3.3 | None | -
Argininosuccinate synthase | L-Aspartate + ATP + L-Citrulline => AMP + N-(L-Arginino)succinate + H+ + Diphosphate | cytosol | 6.3.4.5 | None | -
Argininosuccinate lyase | N-(L-Arginino)succinate => L-Arginine + Fumarate | cytosol | 4.3.2.1 | None | -
Arginine decarboxylase | L-Arginine + H+ => Agmatine + CO2 | cytosol | 4.1.1.19 | None | -
L erythro 4 Hydroxyglutamate2 oxoglutarate aminotransferase | 2-Oxoglutarate + L-erythro-4-Hydroxyglutamate <=> D-4-Hydroxy-2-oxoglutarate + L-Glutamate | cytosol | 2.6.1.23 | None | -
Acetylornithine transaminase | N-Acetylornithine + 2-Oxoglutarate <=> N-Acetyl-L-glutamate 5-semialdehyde + L-Glutamate | cytosol | 2.6.1.11 | None | -
N-acetyl-g-glutamyl-phosphate reductase | N-Acetyl-L-glutamate 5-semialdehyde + NADP+ + Orthophosphate <=> N-Acetyl-L-glutamate 5-phosphate + H+ + NADPH | cytosol | 1.2.1.38 | None | -
Glutamate 5-kinase | ATP + L-Glutamate => ADP + L-Glutamyl 5-phosphate | cytosol | 2.7.2.11 | None | -
Glutamate-5-semialdehyde dehydrogenase | L-Glutamyl 5-phosphate + H+ + NADPH => L-Glutamate 5-semialdehyde + NADP+ + Orthophosphate | cytosol | 1.2.1.41 | None or None | -
L-glutamate 5-semialdehyde dehydratase (spontaneous) | L-Glutamate 5-semialdehyde <=> (S)-1-Pyrroline-5-carboxylate + H2O + H+ | cytosol | - | - | -
Pyrroline-5-carboxylate reductase | (S)-1-Pyrroline-5-carboxylate + 2 H+ + NADPH => NADP+ + L-Proline | cytosol | 1.5.1.2 | None | -
N-acetylglutamate synthase | Acetyl-CoA + L-Glutamate => N-Acetyl-L-glutamate + CoA + H+ | cytosol | 2.3.1.1 | None | -
Acetylglutamate kinase | N-Acetyl-L-glutamate + ATP => N-Acetyl-L-glutamate 5-phosphate + ADP | cytosol | 2.7.2.8 | None | -
4-Methylthio-2-oxobutanoate transaminase | 4-Methylthio-2-oxobutanoic acid + L-Glutamate => 2-Oxoglutarate + L-Methionine | cytosol | 2.6.1.5, 2.6.1.57 | None | -
Acetylornithine deacetylase | N-Acetylornithine + H2O <=> Acetate + L-Ornithine | cytosol | 3.5.1.14, 3.5.1.16 | None or None | -
Ornithine Decarboxylase | H+ + L-Ornithine => CO2 + Putrescine | cytosol | 4.1.1.17 | None | -
L-hydroxyproline reductase NADP | L-1-Pyrroline-3-hydroxy-5-carboxylate + 2 H+ + NADPH => trans-4-Hydroxy-L-proline + NADP+ | cytosol | 1.5.1.12, 1.5.1.2 | None | -

Subsystem: Arginine and proline metabolism